Pathway: ABC transporters - Methanobacterium sp. MB1
KEGG pathway meth02010
Organism: Methanobacterium sp. MB1 (Prokaryotes > Archaea > Methanobacteriota > Methanobacterium)
The steps and any description are KEGG's general ones. This genome's genes are matched to them by orthology.
Class: Environmental Information Processing > Membrane transport

The ATP-binding cassette (ABC) transporters form one of the largest known protein families, and are widespread in bacteria, archaea, and eukaryotes. They couple ATP hydrolysis to active transport of a wide variety of substrates such as ions, sugars, lipids, sterols, peptides, proteins, and drugs. The structure of a prokaryotic ABC transporter usually consists of three components; typically two integral membrane proteins each having six transmembrane segments, two peripheral proteins that bind and hydrolyze ATP, and a periplasmic (or lipoprotein) substrate-binding protein. Many of the genes for the three components form operons as in fact observed in many bacterial and archaeal genomes. On the other hand, in a typical eukaryotic ABC transporter, the membrane spanning protein and the ATP-binding protein are fused, forming a multi-domain protein with the membrane-spanning domain (MSD) and the nucleotide-binding domain (NBD).

Interactions and regulation (reference wiring, genes placed by orthology)
- Key: -> activation, -| inhibition, => induced expression, =| repressed expression, --- binding, -+- dissociation, ..> indirect effect, -/- lost interaction, ... state change.
- Orthophosphate is linked to the complex of pstB + MBMB1_1547 [pstA] + yqgH + pstS2 (relation type not given)
- Molybdate/Tungstate is linked to the complex of wtpC + wtpB + MBMB1_0120 [wtpA] (relation type not given)
- Lipopolysaccharide is linked to the complex of tagH + MBMB1_1454 [wzm] (relation type not given)
- Bacitracin is linked to the complex of bcrA + MBMB1_1852 [bcrB] (relation type not given)
- Zinc cation is linked to the complex of MBMB1_0890 [znuC] + MBMB1_0891 [znuB] + MBMB1_0889 [znuA] (relation type not given)
- Cobalt ion is linked to the complex of cbiQ1/MBMB1_0663 [cbiQ] + cbiM/MBMB1_0568 [cbiM]/MBMB1_0571 [cbiM] + ecfA/MBMB1_0664 [cbiO] + MBMB1_0567 [cbiN]/MBMB1_0662 [cbiN] (relation type not given)
- Nickel is linked to the complex of cbiQ1/MBMB1_0663 [cbiQ] + cbiM/MBMB1_0568 [cbiM]/MBMB1_0571 [cbiM] + ecfA/MBMB1_0664 [cbiO] (relation type not given)
- Biotin is linked to MBMB1_0397 [bioY] (relation type not given)
- Biotin is linked to MBMB1_0397 [bioY] (relation type not given)

Genes
- MBMB1_0120: extracellular solute-binding protein [K15495]
- wtpB (MBMB1_0119): Molybdate/tungstate transport system permease protein WtpB [K15496]
- wtpC (MBMB1_0118): Molybdate/tungstate import ATP-binding protein WtpC [K15497; EC 7.3.2.5, 7.3.2.6]
- pstS2 (MBMB1_1549): extracellular phosphate-binding protein [K02040]
- yqgH (MBMB1_1548): putative ABC transporter permease protein YqgH [K02037]
- MBMB1_1547: phosphate ABC transporter permease [K02038]
- pstB (MBMB1_1546): Phosphate import ATP-binding protein PstB [K02036; EC 7.3.2.1]
- MBMB1_0889: heavy metal ABC transporter substrate-binding protein [K09815]
- MBMB1_0891: putative membrane protein slr2045 [K09816]
- MBMB1_0890: phosphonate-transporting ATPase [K09817; EC 7.2.2.20]
- MBMB1_0567: hypothetical protein [K02009]
- MBMB1_0662: putative membrane protein [K02009]
- MBMB1_0568: cobalamin (vitamin b12) biosynthesis cbim protein [K02007]
- MBMB1_0571: cobalamin biosynthesis protein M-like protein [K02007]
- cbiM (MBMB1_0661): putative cobalt transport protein CbiM [K02007]
- cbiQ1 (MBMB1_0566): cobalt transport protein [K02008]
- MBMB1_0663: putative protein MJ1089 [K02008]
- ecfA (MBMB1_0565): Energy-coupling factor transporter ATP-binding protein EcfA [K02006]
- MBMB1_0664: putative ABC transporter ATP-binding protein MTBMA_c05830 [K02006]
- MBMB1_0397: BioY protein [K03523]
- MBMB1_1454: ABC transporter [K09690]
- tagH (MBMB1_1453): Teichoic acids export ATP-binding protein TagH [K09691; EC 7.5.2.14]
- MBMB1_1852: putative membrane protein [K19310]
- bcrA (MBMB1_1853): Bacitracin transport ATP-binding protein BcrA [K19309]
